One subsystem of 1407463.3 (emmamglass/Bacterial_Pathogens_GENRE_Database), a genome-scale metabolic model of Helicobacter pylori BM012S: 3 reactions and 6 genes.
The model file names no subsystems; reactions are grouped by the subsystem or pathway that their identifiers have in BiGG, VMH, KEGG or MetaCyc, so a group may be only a fragment of its pathway.
Identifiers like heb:U063_0770 are KEGG genes, often of other species, which seem to stand in for this genome's matching genes.

1. Acetyl-Coa:Phosphate Acetyltransferase, EC 2.3.1.8
   Phosphate + Acetyl-CoA <-> Acetylphosphate + CoA  (cytosol)
   Genes: heb:U063_0770 or heb:U063_0771

2. Acetate Kinase (Ec:2.7.2.1), EC 2.7.2.15
   ATP + Acetate <-> ADP + Acetylphosphate  (cytosol)
   Genes: hpyo:HPOK113_0910 or hpyd:HPOKI128_04335 or heb:U063_0773

3. (5-L-Glutamyl)-Peptide:Taurine 5-Glutamyltransferase, EC 2.3.2.2
   Taurine + (5-L-Glutamyl)-peptide <-> 5-Glutamyl-taurine + Peptide  (cytosol)
   Genes: heb:U063_1434

Genes: heb:U063_0770, heb:U063_0771, hpyo:HPOK113_0910, hpyd:HPOKI128_04335, heb:U063_0773, heb:U063_1434

Subsystem: Taurine and hypotaurine metabolism